One subsystem of BiGGr 155864_8, a genome-scale metabolic model of Escherichia coli O157:H7 str. EDL933 (genome 155864.8): 132 reactions and 101 genes.
The model file names no subsystems; reactions are grouped by the subsystem or pathway that their identifiers have in BiGG, VMH, KEGG or MetaCyc, so a group may be only a fragment of its pathway.

reaction | equation | compartment | EC | gene rule | PMID
N-acetylmuramate transport via diffusion (extracellular to periplasm) | N-Acetylmuramate [extracellular space] → N-Acetylmuramate [periplasm] | several | - | LIHHHGLC_00267 or LIHHHGLC_01114 or LIHHHGLC_02119 or LIHHHGLC_03179 | -
N-acetylmuramate transport via PEP:Pyr PTS (periplasm) | N-Acetylmuramate [periplasm] + phosphonatoenolpyruvate [cytosol] → N-acetyl-beta-muramate 6-phosphate [cytosol] + pyruvate [cytosol] | several | - | LIHHHGLC_03370 and LIHHHGLC_03369 and LIHHHGLC_03368 and LIHHHGLC_03381 | -
Nitrate reductase (Ubiquinol-8) | nitrate [periplasm] + ubiquinol-8 [cytosol] → H2O [periplasm] + nitrite [periplasm] + ubiquinone-8 [cytosol] | several | - | LIHHHGLC_03168 and LIHHHGLC_03165 and LIHHHGLC_03167 and LIHHHGLC_03169 and LIHHHGLC_03166 | -
Nitrite Reductase (Menaquinole-8, periplasm) | 2 hydron [periplasm] + 3 menaquinol-8 [cytosol] + nitrite [periplasm] → 2 H2O [periplasm] + 3 menaquinone-8 [cytosol] + ammonium [periplasm] | several | - | LIHHHGLC_05134 and LIHHHGLC_05135 and LIHHHGLC_05136 and LIHHHGLC_05137 | -
DsbA protein reoxidation reaction (anaerobic) | Periplasmic protein disulfide isomerase I (reduced) [periplasm] + menaquinone-8 [cytosol] → Periplasmic protein disulfide isomerase I (oxidized) [periplasm] + menaquinol-8 [cytosol] | several | - | LIHHHGLC_01752 and LIHHHGLC_04899 | -
Nitrate reductase (Menaquinol-8) (periplasm) | 2 hydron [cytosol] + menaquinol-8 [cytosol] + nitrate [cytosol] → H2O [cytosol] + 2 hydron [periplasm] + menaquinone-8 [cytosol] + nitrite [cytosol] | several | - | (LIHHHGLC_02038 and LIHHHGLC_02037 and LIHHHGLC_02039 and LIHHHGLC_02040) or (LIHHHGLC_01802 and LIHHHGLC_01805 and LIHHHGLC_01804 and LIHHHGLC_01803) | -
Coprogen transport via ton system (extracellular) | Coprogen [extracellular space] + hydron [periplasm] → Coprogen [periplasm] + hydron [cytosol] | several | - | LIHHHGLC_01557 and LIHHHGLC_01827 and LIHHHGLC_03977 and LIHHHGLC_03978 | -
Coprogen transport via ABC system (periplasm) | ATP(4-) [cytosol] + Coprogen [periplasm] + H2O [cytosol] → ADP(3-) [cytosol] + Coprogen [cytosol] + hydron [cytosol] + phosphate [cytosol] | several | - | LIHHHGLC_00149 and LIHHHGLC_00151 and LIHHHGLC_00150 | -
Nitrate reductase (Ubiquinol-8) (periplasm) | 2 hydron [cytosol] + nitrate [cytosol] + ubiquinol-8 [cytosol] → H2O [cytosol] + 2 hydron [periplasm] + nitrite [cytosol] + ubiquinone-8 [cytosol] | several | - | (LIHHHGLC_02038 and LIHHHGLC_02037 and LIHHHGLC_02039 and LIHHHGLC_02040) or (LIHHHGLC_01802 and LIHHHGLC_01805 and LIHHHGLC_01804 and LIHHHGLC_01803) | -
Fe-enterobactin transport via ton system (extracellular) | Fe-enterobactin [extracellular space] + hydron [periplasm] → Fe-enterobactin [periplasm] + hydron [cytosol] | several | - | LIHHHGLC_00614 and LIHHHGLC_01827 and LIHHHGLC_03977 and LIHHHGLC_03978 | -
Fe-enterobactin transport via ABC system (periplasm) | ATP(4-) [cytosol] + Fe-enterobactin [periplasm] + H2O [cytosol] → ADP(3-) [cytosol] + Fe-enterobactin [cytosol] + hydron [cytosol] + phosphate [cytosol] | several | - | LIHHHGLC_00620 and LIHHHGLC_00623 and LIHHHGLC_00621 and LIHHHGLC_00619 | -
thymidine transport in via proton symport (periplasm) | hydron [periplasm] + thymidine [periplasm] ⇌ hydron [cytosol] + thymidine [cytosol] | several | - | GAP | -
adenosine transport in via proton symport (periplasm) | adenosine [periplasm] + hydron [periplasm] ⇌ adenosine [cytosol] + hydron [cytosol] | several | - | GAP | -
cytidine transport in via proton symport (periplasm) | cytidine [periplasm] + hydron [periplasm] ⇌ cytidine [cytosol] + hydron [cytosol] | several | - | GAP | -
Ferroxamine (minus Fe3) secretion (to extracellular) | Ferroxamine minus Fe(3) [periplasm] + hydron [periplasm] → Ferroxamine minus Fe(3) [extracellular space] + hydron [cytosol] | several | - | - | -
Fe(III)hydroxamate unloaded secretion (extracellular) | Fe(III)hydoxamate, unloaded [periplasm] + hydron [periplasm] → Fe(III)hydoxamate, unloaded [extracellular space] + hydron [cytosol] | several | - | - | -
Ferroxamine (minus Fe3) secretion (to periplasm) | Ferroxamine minus Fe(3) [cytosol] + hydron [periplasm] → Ferroxamine minus Fe(3) [periplasm] + hydron [cytosol] | several | - | - | -
Ferrichrome (minus Fe) secretion (to periplasm) | Ferrichrome minus Fe(III) [cytosol] + hydron [periplasm] → Ferrichrome minus Fe(III) [periplasm] + hydron [cytosol] | several | - | - | -
Ferrichrome (minus Fe) secretion (to extracellular) | Ferrichrome minus Fe(III) [periplasm] + hydron [periplasm] → Ferrichrome minus Fe(III) [extracellular space] + hydron [cytosol] | several | - | - | -
Nitrite Reductase (Ubiquinole-8, periplasm) | 2 hydron [periplasm] + nitrite [periplasm] + 3 ubiquinol-8 [cytosol] → 2 H2O [periplasm] + ammonium [periplasm] + 3 ubiquinone-8 [cytosol] | several | - | LIHHHGLC_05134 and LIHHHGLC_05135 and LIHHHGLC_05136 and LIHHHGLC_05137 | -
GlcNAc-anhMurNAc tripeptide transport in via proton symport (periplasm) | N-Acetyl-D-glucosamine(anhydrous)N-Acetylmuramyl-tripeptide [periplasm] + hydron [periplasm] → N-Acetyl-D-glucosamine(anhydrous)N-Acetylmuramyl-tripeptide [cytosol] + hydron [cytosol] | several | - | LIHHHGLC_00478 | -
GlcNAc-anhMurNAc tetrapeptide transport in via proton symport (periplasm) | N-Acetyl-D-glucosamine(anhydrous)N-Acetylmuramyl-tetrapeptide [periplasm] + hydron [periplasm] → N-Acetyl-D-glucosamine(anhydrous)N-Acetylmuramyl-tetrapeptide [cytosol] + hydron [cytosol] | several | - | LIHHHGLC_00478 | -
GlcNAc-anhMurNAc transport in via proton symport (periplasm) | N-Acetyl-D-glucosamine(anhydrous)N-Acetylmuramic acid [periplasm] + hydron [periplasm] → N-Acetyl-D-glucosamine(anhydrous)N-Acetylmuramic acid [cytosol] + hydron [cytosol] | several | - | LIHHHGLC_00478 | -
Coprogen unloaded secretion | Coprogen unloaded (no Fe(III)) [cytosol] + hydron [periplasm] → Coprogen unloaded (no Fe(III)) [periplasm] + hydron [cytosol] | several | - | - | -
Coprogen unloaded secretion (extracellular) | Coprogen unloaded (no Fe(III)) [periplasm] + hydron [periplasm] → Coprogen unloaded (no Fe(III)) [extracellular space] + hydron [cytosol] | several | - | - | -
Ferrichrome transport via ton system (extracellular) | Ferrichrome [extracellular space] + hydron [periplasm] → Ferrichrome [periplasm] + hydron [cytosol] | several | - | LIHHHGLC_01827 and LIHHHGLC_03977 and LIHHHGLC_03978 and LIHHHGLC_00148 | -
Ferrichrome transport via ABC system (periplasm) | ATP(4-) [cytosol] + Ferrichrome [periplasm] + H2O [cytosol] → ADP(3-) [cytosol] + Ferrichrome [cytosol] + hydron [cytosol] + phosphate [cytosol] | several | - | LIHHHGLC_00151 and LIHHHGLC_00150 and LIHHHGLC_00149 | -
Aerobactin transport via ton system (extracellular) | Aerobactin [extracellular space] + hydron [periplasm] → Aerobactin [periplasm] + hydron [cytosol] | several | - | - | -
Aerobactin transport via ABC system (periplasm) | Aerobactin [periplasm] + ATP(4-) [cytosol] + H2O [cytosol] → ADP(3-) [cytosol] + Aerobactin [cytosol] + hydron [cytosol] + phosphate [cytosol] | several | - | LIHHHGLC_00149 and LIHHHGLC_00151 and LIHHHGLC_00150 | -
Fe(III)hydroxamine transport via ton system (extracellular) | Fe(III)hydroxamate [extracellular space] + hydron [periplasm] → Fe(III)hydroxamate [periplasm] + hydron [cytosol] | several | - | LIHHHGLC_01827 and LIHHHGLC_03977 and LIHHHGLC_03978 and LIHHHGLC_00148 | -
Ferric-dicitrate transport via ABC system (periplasm) | ATP(4-) [cytosol] + Fe(III)hydroxamate [periplasm] + H2O [cytosol] → ADP(3-) [cytosol] + Fe(III)hydroxamate [cytosol] + hydron [cytosol] + phosphate [cytosol] | several | - | LIHHHGLC_00149 and LIHHHGLC_00150 and LIHHHGLC_00151 | -
Fe(III)hydroxamate unloaded secretion | Fe(III)hydoxamate, unloaded [cytosol] + hydron [periplasm] → Fe(III)hydoxamate, unloaded [periplasm] + hydron [cytosol] | several | - | - | -
Ferric 2,3-dihydroxybenzoylserine transport via ton system (extracellular) | Ferric 2,3-dihydroxybenzoylserine [extracellular space] + hydron [periplasm] → Ferric 2,3-dihydroxybenzoylserine [periplasm] + hydron [cytosol] | several | - | (LIHHHGLC_01827 and LIHHHGLC_03977 and LIHHHGLC_03978 and LIHHHGLC_00886) or (LIHHHGLC_01827 and LIHHHGLC_03977 and LIHHHGLC_03978 and LIHHHGLC_03119) | -
Ferroxamine transport via ton system (extracellular) | Generic ferrioxamine-Fe-III [extracellular space] + hydron [periplasm] → Generic ferrioxamine-Fe-III [periplasm] + hydron [cytosol] | several | - | LIHHHGLC_00148 and LIHHHGLC_01827 and LIHHHGLC_03977 and LIHHHGLC_03978 | -
Ferroxamine transport via ABC system (periplasm) | ATP(4-) [cytosol] + Generic ferrioxamine-Fe-III [periplasm] + H2O [cytosol] → ADP(3-) [cytosol] + Generic ferrioxamine-Fe-III [cytosol] + hydron [cytosol] + phosphate [cytosol] | several | - | LIHHHGLC_00150 and LIHHHGLC_00151 and LIHHHGLC_00149 | -
2,3-diaminopropionate transport in via proton symport | 2,3-diaminopropionate [periplasm] + hydron [periplasm] → 2,3-diaminopropionate [cytosol] + hydron [cytosol] | several | - | - | -
Fusidic acid transport via TolC system | Fusidic acid [periplasm] + hydron [periplasm] → Fusidic acid [extracellular space] + hydron [cytosol] | several | - | (LIHHHGLC_00507 and LIHHHGLC_04009 and LIHHHGLC_00506) or (LIHHHGLC_00507 and LIHHHGLC_04009 and LIHHHGLC_03413) | -
Fusidic acid transport via diffusion (extracellular to periplasm) | Fusidic acid [extracellular space] ⇌ Fusidic acid [periplasm] | several | - | LIHHHGLC_03179 or LIHHHGLC_01114 or LIHHHGLC_02119 or LIHHHGLC_00267 | -
Indole transport via proton symport, irreversible (periplasm) | hydron [periplasm] + 3H-indole [periplasm] → hydron [cytosol] + 3H-indole [cytosol] | several | - | LIHHHGLC_04131 | -
1-O-methyl-Beta-D-glucuronate transport via proton symport (periplasm) | hydron [periplasm] + 1-O-methyl-Beta-D-glucuronate [periplasm] → hydron [cytosol] + 1-O-methyl-Beta-D-glucuronate [cytosol] | several | - | LIHHHGLC_02404 | -
Ferric-dicitrate transport via ton system (extracellular) | Fe(III)dicitrate [extracellular space] + hydron [periplasm] → Fe(III)dicitrate [periplasm] + hydron [cytosol] | several | - | GAP | -
Iron transport from ferric-dicitrate via ABC system (periplasm) | ATP(4-) [cytosol] + Fe(III)dicitrate [periplasm] + H2O [cytosol] → ADP(3-) [cytosol] + 2 citrate(3-) [cytosol] + iron(3+) [cytosol] + hydron [cytosol] + phosphate [cytosol] | several | - | GAP | -
Nitrate reductase (Menaquinol-8) (periplasm) | menaquinol-8 [cytosol] + nitrate [periplasm] → H2O [periplasm] + menaquinone-8 [cytosol] + nitrite [periplasm] | several | - | LIHHHGLC_03169 and LIHHHGLC_03166 and LIHHHGLC_03165 | -
L-ascorbate transport via PEP:Pyr PTS (periplasm) | L-ascorbic acid [periplasm] + phosphonatoenolpyruvate [cytosol] → L-ascorbate-6-phosphate [cytosol] + pyruvate [cytosol] | several | - | LIHHHGLC_05263 and LIHHHGLC_05261 and LIHHHGLC_03368 and LIHHHGLC_03369 and LIHHHGLC_05262 | -
Maltotriose transport via diffusion (extracellular to periplasm) irreversible | Maltotriose [extracellular space] → Maltotriose [periplasm] | several | - | LIHHHGLC_05100 | -
Maltotriose transport via ABC system (periplasm) | ATP(4-) [cytosol] + H2O [cytosol] + Maltotriose [periplasm] → ADP(3-) [cytosol] + hydron [cytosol] + Maltotriose [cytosol] + phosphate [cytosol] | several | - | LIHHHGLC_05098 and LIHHHGLC_05099 and LIHHHGLC_05097 and LIHHHGLC_05096 | -
MaltotetraoseMaltotriose transport via diffusion (extracellular to periplasm) irreversible | Maltotetraose [extracellular space] → Maltotetraose [periplasm] | several | - | LIHHHGLC_05100 | -
Maltotetraose transport via ABC system (periplasm) | ATP(4-) [cytosol] + H2O [cytosol] + Maltotetraose [periplasm] → ADP(3-) [cytosol] + hydron [cytosol] + Maltotetraose [cytosol] + phosphate [cytosol] | several | - | LIHHHGLC_05097 and LIHHHGLC_05096 and LIHHHGLC_05098 and LIHHHGLC_05099 | -
MaltopentaoseMaltotriose transport via diffusion (extracellular to periplasm) irreversible | Maltopentaose [extracellular space] → Maltopentaose [periplasm] | several | - | LIHHHGLC_05100 | -
Maltopentaose transport via ABC system (periplasm) | ATP(4-) [cytosol] + H2O [cytosol] + Maltopentaose [periplasm] → ADP(3-) [cytosol] + hydron [cytosol] + Maltopentaose [cytosol] + phosphate [cytosol] | several | - | LIHHHGLC_05099 and LIHHHGLC_05096 and LIHHHGLC_05097 and LIHHHGLC_05098 | -
Thiosulfate transport via diffusion (extracellular to periplasm) | Thiosulfate [extracellular space] ⇌ Thiosulfate [periplasm] | several | - | LIHHHGLC_00267 or LIHHHGLC_01114 or LIHHHGLC_02119 or LIHHHGLC_03179 | -
Thiosulfate transport via ABC system (periplasm) | ATP(4-) [cytosol] + H2O [cytosol] + Thiosulfate [periplasm] → ADP(3-) [cytosol] + hydron [cytosol] + phosphate [cytosol] + Thiosulfate [cytosol] | several | - | (LIHHHGLC_03375 and LIHHHGLC_03374 and LIHHHGLC_03376 and LIHHHGLC_04964) or (LIHHHGLC_03374 and LIHHHGLC_03377 and LIHHHGLC_03376 and LIHHHGLC_03375) | -
Lipid (cold) A transport via ABC system (periplasm) | ATP(4-) [cytosol] + H2O [cytosol] + Cold adapted KDO(2)-lipid (A) [cytosol] → ADP(3-) [cytosol] + hydron [cytosol] + Cold adapted KDO(2)-lipid (A) [periplasm] + phosphate [cytosol] | several | - | LIHHHGLC_01099 | -
Cold lipid A transport via ABC system (periplasm to extracellular) | ATP(4-) [cytosol] + H2O [cytosol] + Cold adapted KDO(2)-lipid (A) [periplasm] → ADP(3-) [cytosol] + hydron [cytosol] + Cold adapted KDO(2)-lipid (A) [extracellular space] + phosphate [cytosol] | several | - | LIHHHGLC_05326 and LIHHHGLC_05325 and LIHHHGLC_04169 and LIHHHGLC_04171 and LIHHHGLC_04170 and LIHHHGLC_00056 and LIHHHGLC_00672 | -
D-methionine transport via diffusion (extracellular to periplasm) | D-Methionine [extracellular space] ⇌ D-Methionine [periplasm] | several | - | LIHHHGLC_00267 or LIHHHGLC_01114 or LIHHHGLC_02119 or LIHHHGLC_03179 | -
D-methionine transport via ABC system (periplasm) | ATP(4-) [cytosol] + H2O [cytosol] + D-Methionine [periplasm] → ADP(3-) [cytosol] + hydron [cytosol] + D-Methionine [cytosol] + phosphate [cytosol] | several | - | LIHHHGLC_00196 and LIHHHGLC_00197 and LIHHHGLC_00195 | -
1,4-alpha-D-glucan transport via diffusion (extracellular to periplasm) irreversible | 1,4-alpha-D-glucan [extracellular space] → 1,4-alpha-D-glucan [periplasm] | several | - | LIHHHGLC_05100 | -
1,4-alpha-D-glucan transport via ABC system (periplasm) | 1,4-alpha-D-glucan [periplasm] + ATP(4-) [cytosol] + H2O [cytosol] → 1,4-alpha-D-glucan [cytosol] + ADP(3-) [cytosol] + hydron [cytosol] + phosphate [cytosol] | several | - | LIHHHGLC_05096 and LIHHHGLC_05098 and LIHHHGLC_05099 and LIHHHGLC_05097 | -
LalaDgluMdapDala (pentapeptide) transport via diffusion (extracellular to periplasm) | L-alanine-D-glutamate-meso-2,6-diaminoheptanedioate-D-alanine [extracellular space] ⇌ L-alanine-D-glutamate-meso-2,6-diaminoheptanedioate-D-alanine [periplasm] | several | - | LIHHHGLC_00267 or LIHHHGLC_01114 or LIHHHGLC_02119 or LIHHHGLC_03179 | -
Tetrapeptide (LalaDgluMdapDala) transport via ABC system (periplasm) | L-alanine-D-glutamate-meso-2,6-diaminoheptanedioate-D-alanine [periplasm] + ATP(4-) [cytosol] + H2O [cytosol] → L-alanine-D-glutamate-meso-2,6-diaminoheptanedioate-D-alanine [cytosol] + ADP(3-) [cytosol] + hydron [cytosol] + phosphate [cytosol] | several | - | (LIHHHGLC_01818 and LIHHHGLC_01822 and LIHHHGLC_01819 and LIHHHGLC_01820 and LIHHHGLC_01821) or (LIHHHGLC_03142 and LIHHHGLC_03145 and LIHHHGLC_03143 and LIHHHGLC_03144) | -
LalaDgluMdap (tripeptide) transport via diffusion (extracellular to periplasm) | L-alanine-D-glutamate-meso-2,6-diaminoheptanedioate [extracellular space] ⇌ L-alanine-D-glutamate-meso-2,6-diaminoheptanedioate [periplasm] | several | - | LIHHHGLC_00267 or LIHHHGLC_01114 or LIHHHGLC_02119 or LIHHHGLC_03179 | -
Tripeptide (LalaDgluMdap) transport via ABC system (periplasm) | L-alanine-D-glutamate-meso-2,6-diaminoheptanedioate [periplasm] + ATP(4-) [cytosol] + H2O [cytosol] → L-alanine-D-glutamate-meso-2,6-diaminoheptanedioate [cytosol] + ADP(3-) [cytosol] + hydron [cytosol] + phosphate [cytosol] | several | - | (LIHHHGLC_01820 and LIHHHGLC_01822 and LIHHHGLC_01819 and LIHHHGLC_02207 and LIHHHGLC_01821) or (LIHHHGLC_03142 and LIHHHGLC_03145 and LIHHHGLC_03143 and LIHHHGLC_03144) or (LIHHHGLC_01820 and LIHHHGLC_01822 and LIHHHGLC_01821 and LIHHHGLC_01819 and LIHHHGLC_01818) | -
GlcNAc-anhMurNAc transport via diffusion (extracellular to periplasm) | N-Acetyl-D-glucosamine(anhydrous)N-Acetylmuramic acid [extracellular space] ⇌ N-Acetyl-D-glucosamine(anhydrous)N-Acetylmuramic acid [periplasm] | several | - | LIHHHGLC_00267 or LIHHHGLC_01114 or LIHHHGLC_02119 or LIHHHGLC_03179 | -
Transport (cytoplasm to periplasm) | Undecaprenyl phosphate-4-amino-4-deoxy-L-arabinose [cytosol] → Undecaprenyl phosphate-4-amino-4-deoxy-L-arabinose [periplasm] | several | - | LIHHHGLC_03220 and LIHHHGLC_03219 | -
2-Acyl-sn-glycero-3-phosphoethanolamine (n-C12:0) transporter via facilitated diffusion (periplasm) | 2-Acyl-sn-glycero-3-phosphoethanolamine (n-C12:0) [periplasm] → 2-Acyl-sn-glycero-3-phosphoethanolamine (n-C12:0) [cytosol] | several | - | LIHHHGLC_03788 | -
2-Acyl-sn-glycero-3-phosphatidate (n-C12:0) transporter via facilitated diffusion (periplasm) | 2-dodecanoyl-sn-glycerol 3-phosphate [periplasm] → 2-dodecanoyl-sn-glycerol 3-phosphate [cytosol] | several | - | LIHHHGLC_03788 | -
2-Acyl-sn-glycero-3-phosphoglycerol (n-C18:0) transporter via facilitated diffusion (periplasm) | 2-Acyl-sn-glycero-3-phosphoglycerol (n-C18:0) [periplasm] → 2-Acyl-sn-glycero-3-phosphoglycerol (n-C18:0) [cytosol] | several | - | LIHHHGLC_03788 | -
2-Acyl-sn-glycero-3-phosphoglycerol (n-C14:1) transporter via facilitated diffusion (periplasm) | 2-Acyl-sn-glycero-3-phosphoglycerol (n-C14:1) [periplasm] → 2-Acyl-sn-glycero-3-phosphoglycerol (n-C14:1) [cytosol] | several | - | LIHHHGLC_03788 | -
2-Acyl-sn-glycero-3-phosphoglycerol (n-C16:1) transporter via facilitated diffusion (periplasm) | 2-Acyl-sn-glycero-3-phosphoglycerol (n-C16:1) [periplasm] → 2-Acyl-sn-glycero-3-phosphoglycerol (n-C16:1) [cytosol] | several | - | LIHHHGLC_03788 | -
2-Acyl-sn-glycero-3-phosphoglycerol (n-C18:1) transporter via facilitated diffusion (periplasm) | 2-Acyl-sn-glycero-3-phosphoglycerol (n-C18:1) [periplasm] → 2-Acyl-sn-glycero-3-phosphoglycerol (n-C18:1) [cytosol] | several | - | LIHHHGLC_03788 | -
Phosphatidylglycerol transport via ABC system (n-C16:1, periplasm) | ATP(4-) [cytosol] + H2O [cytosol] + Phosphatidylglycerol (dihexadec-9-enoyl, n-C16:1) [cytosol] → ADP(3-) [cytosol] + hydron [cytosol] + Phosphatidylglycerol (dihexadec-9-enoyl, n-C16:1) [periplasm] + phosphate [cytosol] | several | - | LIHHHGLC_01099 | -
Phosphatidylglycerophosphate transport via ABC system (n-C12:0, periplasm) | ATP(4-) [cytosol] + H2O [cytosol] + Phosphatidylglycerophosphate (didodecanoyl, n-C12:0) [cytosol] → ADP(3-) [cytosol] + hydron [cytosol] + Phosphatidylglycerophosphate (didodecanoyl, n-C12:0) [periplasm] + phosphate [cytosol] | several | - | LIHHHGLC_01099 | -
Phosphatidylglycerophosphate transport via ABC system (n-C16:1, periplasm) | ATP(4-) [cytosol] + H2O [cytosol] + Phosphatidylglycerophosphate (dihexadec-9-enoyl, n-C16:1) [cytosol] → ADP(3-) [cytosol] + hydron [cytosol] + Phosphatidylglycerophosphate (dihexadec-9-enoyl, n-C16:1) [periplasm] + phosphate [cytosol] | several | - | LIHHHGLC_01099 | -
Phosphatidylglycerophosphate transport via ABC system (n-C18:1, periplasm) | ATP(4-) [cytosol] + H2O [cytosol] + Phosphatidylglycerophosphate (dioctadec-11-enoyl, n-C18:1) [cytosol] → ADP(3-) [cytosol] + hydron [cytosol] + Phosphatidylglycerophosphate (dioctadec-11-enoyl, n-C18:1) [periplasm] + phosphate [cytosol] | several | - | LIHHHGLC_01099 | -
Phosphatidate transport via ABC system (n-C12:0, periplasm) | ATP(4-) [cytosol] + H2O [cytosol] + 1,2-didodecanoyl-sn-glycerol 3-phosphate [cytosol] → ADP(3-) [cytosol] + hydron [cytosol] + 1,2-didodecanoyl-sn-glycerol 3-phosphate [periplasm] + phosphate [cytosol] | several | - | LIHHHGLC_01099 | -
Phosphatidate transport via ABC system (n-C18:1, periplasm) | ATP(4-) [cytosol] + H2O [cytosol] + 1,2-dioctadec-11-enoyl-sn-glycerol 3-phosphate [cytosol] → ADP(3-) [cytosol] + hydron [cytosol] + 1,2-dioctadec-11-enoyl-sn-glycerol 3-phosphate [periplasm] + phosphate [cytosol] | several | - | LIHHHGLC_01099 | -
2-Acyl-sn-glycero-3-phosphoglycerol (n-C14:0) transporter via facilitated diffusion (periplasm) | 2-Acyl-sn-glycero-3-phosphoglycerol (n-C14:0) [periplasm] → 2-Acyl-sn-glycero-3-phosphoglycerol (n-C14:0) [cytosol] | several | - | LIHHHGLC_03788 | -
2-Acyl-sn-glycero-3-phosphoglycerol (n-C16:0) transporter via facilitated diffusion (periplasm) | 2-Acyl-sn-glycero-3-phosphoglycerol (n-C16:0) [periplasm] → 2-Acyl-sn-glycero-3-phosphoglycerol (n-C16:0) [cytosol] | several | - | LIHHHGLC_03788 | -
Phosphatidylglycerol transport via ABC system (n-C16:0, periplasm) | ATP(4-) [cytosol] + H2O [cytosol] + Phosphatidylglycerol (dihexadecanoyl, n-C16:0) [cytosol] → ADP(3-) [cytosol] + hydron [cytosol] + Phosphatidylglycerol (dihexadecanoyl, n-C16:0) [periplasm] + phosphate [cytosol] | several | - | LIHHHGLC_01099 | -
Phosphatidylglycerophosphate transport via ABC system (n-C14:0, periplasm) | ATP(4-) [cytosol] + H2O [cytosol] + Phosphatidylglycerophosphate (ditetradecanoyl, n-C14:0) [cytosol] → ADP(3-) [cytosol] + hydron [cytosol] + Phosphatidylglycerophosphate (ditetradecanoyl, n-C14:0) [periplasm] + phosphate [cytosol] | several | - | LIHHHGLC_01099 | -
Maltohexaose transport via diffusion (extracellular to periplasm) irreversible | Maltohexaose [extracellular space] → Maltohexaose [periplasm] | several | - | LIHHHGLC_05100 | -
Maltohexaose transport via ABC system (periplasm) | ATP(4-) [cytosol] + H2O [cytosol] + Maltohexaose [periplasm] → ADP(3-) [cytosol] + hydron [cytosol] + Maltohexaose [cytosol] + phosphate [cytosol] | several | - | LIHHHGLC_05098 and LIHHHGLC_05096 and LIHHHGLC_05097 and LIHHHGLC_05099 | -
2,3-diaminopropionate transport via diffusion | 2,3-diaminopropionate [extracellular space] ⇌ 2,3-diaminopropionate [periplasm] | several | - | LIHHHGLC_00267 or LIHHHGLC_01114 or LIHHHGLC_02119 or LIHHHGLC_03179 | -
Murein polymerizing transglycosylase | 2 undecaprenyldiphospho-N-acetyl-(N-acetylglucosaminyl)muramoyl-L-alanyl-D-gamma-glutamyl-meso-2,6-diaminopimeloyl-D-alanyl-D-alanine(4-) [cytosol] → 2 hydron [cytosol] + Two linked disacharide pentapeptide murein units (uncrosslinked, middle of chain) [periplasm] + 2 ditrans,polycis-undecaprenyl diphosphate(3-) [cytosol] | several | - | (LIHHHGLC_01525 and LIHHHGLC_00089 and LIHHHGLC_04178) or (LIHHHGLC_04339 and LIHHHGLC_01525 and LIHHHGLC_00089) or (LIHHHGLC_03469 and LIHHHGLC_01525 and LIHHHGLC_00089) or (LIHHHGLC_00147 and LIHHHGLC_01525 and LIHHHGLC_00089) | -
Murein polymerizing transglycosylase 2 (three linked units) | Two linked disacharide pentapeptide murein units (uncrosslinked, middle of chain) [periplasm] + undecaprenyldiphospho-N-acetyl-(N-acetylglucosaminyl)muramoyl-L-alanyl-D-gamma-glutamyl-meso-2,6-diaminopimeloyl-D-alanyl-D-alanine(4-) [cytosol] → hydron [cytosol] + Three linked disacharide pentapeptide murein units (uncrosslinked, middle of chain) [periplasm] + ditrans,polycis-undecaprenyl diphosphate(3-) [cytosol] | several | - | (LIHHHGLC_00147 and LIHHHGLC_01525 and LIHHHGLC_00089) or (LIHHHGLC_01525 and LIHHHGLC_00089 and LIHHHGLC_04178) or (LIHHHGLC_04339 and LIHHHGLC_01525 and LIHHHGLC_00089) or (LIHHHGLC_03469 and LIHHHGLC_01525 and LIHHHGLC_00089) | -
glucose transport via diffusion (extracellular to periplasm) | D-glucopyranose [extracellular space] ⇌ D-glucopyranose [periplasm] | several | - | LIHHHGLC_00267 or LIHHHGLC_01114 or LIHHHGLC_02119 or LIHHHGLC_03179 | -
Core oligosaccharide lipid A transport via ABC system (periplasm) | ATP(4-) [cytosol] + Core oligosaccharide lipid A [cytosol] + H2O [cytosol] → ADP(3-) [cytosol] + Core oligosaccharide lipid A [periplasm] + hydron [cytosol] + phosphate [cytosol] | several | - | LIHHHGLC_01099 | -
Core oligosaccharide lipid A transport via ABC system (periplasm to extracellular) | ATP(4-) [cytosol] + Core oligosaccharide lipid A [periplasm] + H2O [cytosol] → ADP(3-) [cytosol] + Core oligosaccharide lipid A [extracellular space] + hydron [cytosol] + phosphate [cytosol] | several | - | LIHHHGLC_00672 and LIHHHGLC_04170 and LIHHHGLC_05326 and LIHHHGLC_04171 and LIHHHGLC_04169 and LIHHHGLC_00056 and LIHHHGLC_05325 | -
Phosphatidylethanolamine transport via ABC system (n-C14:1, periplasm) | ATP(4-) [cytosol] + H2O [cytosol] + Phosphatidylethanolamine (ditetradec-7-enoyl, n-C14:1) [cytosol] → ADP(3-) [cytosol] + hydron [cytosol] + Phosphatidylethanolamine (ditetradec-7-enoyl, n-C14:1) [periplasm] + phosphate [cytosol] | several | - | LIHHHGLC_01099 | -
Phosphatidylethanolamine transport via ABC system (n-C16:1, periplasm) | ATP(4-) [cytosol] + H2O [cytosol] + Phosphatidylethanolamine (dihexadec-9enoyl, n-C16:1) [cytosol] → ADP(3-) [cytosol] + hydron [cytosol] + Phosphatidylethanolamine (dihexadec-9enoyl, n-C16:1) [periplasm] + phosphate [cytosol] | several | - | LIHHHGLC_01099 | -
Phosphatidylglycerol transport via ABC system (n-C14:0, periplasm) | ATP(4-) [cytosol] + H2O [cytosol] + Phosphatidylglycerol (ditetradecanoyl, n-C14:0) [cytosol] → ADP(3-) [cytosol] + hydron [cytosol] + Phosphatidylglycerol (ditetradecanoyl, n-C14:0) [periplasm] + phosphate [cytosol] | several | - | LIHHHGLC_01099 | -
Phosphatidylglycerol transport via ABC system (n-C14:1, periplasm) | ATP(4-) [cytosol] + H2O [cytosol] + Phosphatidylglycerol (ditetradec-7-enoyl, n-C14:1) [cytosol] → ADP(3-) [cytosol] + hydron [cytosol] + Phosphatidylglycerol (ditetradec-7-enoyl, n-C14:1) [periplasm] + phosphate [cytosol] | several | - | LIHHHGLC_01099 | -
Phosphatidylglycerol transport via ABC system (n-C18:0, periplasm) | ATP(4-) [cytosol] + H2O [cytosol] + Phosphatidylglycerol (dioctadecanoyl, n-C18:0) [cytosol] → ADP(3-) [cytosol] + hydron [cytosol] + Phosphatidylglycerol (dioctadecanoyl, n-C18:0) [periplasm] + phosphate [cytosol] | several | - | LIHHHGLC_01099 | -
Phosphatidylglycerol transport via ABC system (n-C18:1, periplasm) | ATP(4-) [cytosol] + H2O [cytosol] + Phosphatidylglycerol (dioctadec-11-enoyl, n-C18:1) [cytosol] → ADP(3-) [cytosol] + hydron [cytosol] + Phosphatidylglycerol (dioctadec-11-enoyl, n-C18:1) [periplasm] + phosphate [cytosol] | several | - | LIHHHGLC_01099 | -
Phosphatidylglycerophosphate transport via ABC system (n-C14:1, periplasm) | ATP(4-) [cytosol] + H2O [cytosol] + Phosphatidylglycerophosphate (ditetradec-7-enoyl, n-C14:1) [cytosol] → ADP(3-) [cytosol] + hydron [cytosol] + Phosphatidylglycerophosphate (ditetradec-7-enoyl, n-C14:1) [periplasm] + phosphate [cytosol] | several | - | LIHHHGLC_01099 | -
Phosphatidylglycerophosphate transport via ABC system (n-C16:0, periplasm) | ATP(4-) [cytosol] + H2O [cytosol] + Phosphatidylglycerophosphate (dihexadecanoyl, n-C16:0) [cytosol] → ADP(3-) [cytosol] + hydron [cytosol] + Phosphatidylglycerophosphate (dihexadecanoyl, n-C16:0) [periplasm] + phosphate [cytosol] | several | - | LIHHHGLC_01099 | -
Phosphatidylglycerophosphate transport via ABC system (n-C18:0, periplasm) | ATP(4-) [cytosol] + H2O [cytosol] + Phosphatidylglycerophosphate (dioctadecanoyl, n-C18:0) [cytosol] → ADP(3-) [cytosol] + hydron [cytosol] + Phosphatidylglycerophosphate (dioctadecanoyl, n-C18:0) [periplasm] + phosphate [cytosol] | several | - | LIHHHGLC_01099 | -
Phosphatidylglycerol transport via ABC system (n-C12:0, periplasm) | ATP(4-) [cytosol] + H2O [cytosol] + Phosphatidylglycerol (didodecanoyl, n-C12:0) [cytosol] → ADP(3-) [cytosol] + hydron [cytosol] + Phosphatidylglycerol (didodecanoyl, n-C12:0) [periplasm] + phosphate [cytosol] | several | - | LIHHHGLC_01099 | -
Phosphatidylethanolamine transport via ABC system (n-C14:0, periplasm) | ATP(4-) [cytosol] + H2O [cytosol] + Phosphatidylethanolamine (ditetradecanoyl, n-C14:0) [cytosol] → ADP(3-) [cytosol] + hydron [cytosol] + Phosphatidylethanolamine (ditetradecanoyl, n-C14:0) [periplasm] + phosphate [cytosol] | several | - | LIHHHGLC_01099 | -
2-Acyl-sn-glycero-3-phosphoethanolamine (n-C14:1) transporter via facilitated diffusion (periplasm) | 2-Acyl-sn-glycero-3-phosphoethanolamine (n-C14:1) [periplasm] → 2-Acyl-sn-glycero-3-phosphoethanolamine (n-C14:1) [cytosol] | several | - | LIHHHGLC_03788 | -
2-Acyl-sn-glycero-3-phosphoethanolamine (n-C16:1) transporter via facilitated diffusion (periplasm) | 2-Acyl-sn-glycero-3-phosphoethanolamine (n-C16:1) [periplasm] → 2-Acyl-sn-glycero-3-phosphoethanolamine (n-C16:1) [cytosol] | several | - | LIHHHGLC_03788 | -
2-Acyl-sn-glycero-3-phosphatidate (n-C16:1) transporter via facilitated diffusion (periplasm) | 2-hexadec-9-enoyl-sn-glycerol 3-phosphate [periplasm] → 2-hexadec-9-enoyl-sn-glycerol 3-phosphate [cytosol] | several | - | LIHHHGLC_03788 | -
2-Acyl-sn-glycero-3-phosphatidate (n-C18:1) transporter via facilitated diffusion (periplasm) | 2-octadec-11-enoyl-sn-glycerol 3-phosphate [periplasm] → 2-octadec-11-enoyl-sn-glycerol 3-phosphate [cytosol] | several | - | LIHHHGLC_03788 | -
2-Acyl-sn-glycero-3-phosphoglycerol (n-C12:0) transporter via facilitated diffusion (periplasm) | 2-Acyl-sn-glycero-3-phosphoglycerol (n-C12:0) [periplasm] → 2-Acyl-sn-glycero-3-phosphoglycerol (n-C12:0) [cytosol] | several | - | LIHHHGLC_03788 | -
Phosphatidate transport via ABC system (n-C14:1, periplasm) | ATP(4-) [cytosol] + H2O [cytosol] + 1,2-ditetradec-7-enoyl-sn-glycerol 3-phosphate [cytosol] → ADP(3-) [cytosol] + hydron [cytosol] + 1,2-ditetradec-7-enoyl-sn-glycerol 3-phosphate [periplasm] + phosphate [cytosol] | several | - | LIHHHGLC_01099 | -
Phosphatidate transport via ABC system (n-C16:1, periplasm) | ATP(4-) [cytosol] + H2O [cytosol] + 1,2-dihexadec-9-enoyl-sn-glycerol 3-phosphate [cytosol] → ADP(3-) [cytosol] + hydron [cytosol] + 1,2-dihexadec-9-enoyl-sn-glycerol 3-phosphate [periplasm] + phosphate [cytosol] | several | - | LIHHHGLC_01099 | -
Phosphatidate transport via ABC system (n-C18:0, periplasm) | ATP(4-) [cytosol] + H2O [cytosol] + 1,2-dioctadecanoyl-sn-glycerol 3-phosphate [cytosol] → ADP(3-) [cytosol] + hydron [cytosol] + 1,2-dioctadecanoyl-sn-glycerol 3-phosphate [periplasm] + phosphate [cytosol] | several | - | LIHHHGLC_01099 | -
Phosphatidylethanolamine transport via ABC system (n-C12:0, periplasm) | ATP(4-) [cytosol] + H2O [cytosol] + Phosphatidylethanolamine (didodecanoyl, n-C12:0) [cytosol] → ADP(3-) [cytosol] + hydron [cytosol] + Phosphatidylethanolamine (didodecanoyl, n-C12:0) [periplasm] + phosphate [cytosol] | several | - | LIHHHGLC_01099 | -
DsbA protein reoxidation reaction (aerobic) | Periplasmic protein disulfide isomerase I (reduced) [periplasm] + ubiquinone-8 [cytosol] → Periplasmic protein disulfide isomerase I (oxidized) [periplasm] + ubiquinol-8 [cytosol] | several | - | LIHHHGLC_01752 and LIHHHGLC_04899 | -
Thiol:disulfide reductase (DsbC) | Protein disulfide isomerase II (oxidized) [periplasm] + Fused thiol:disulfide interchange protein (reduced) [cytosol] → Protein disulfide isomerase II (reduced) [periplasm] + Fused thiol:disulfide interchange protein (oxidized) [cytosol] | several | - | LIHHHGLC_03865 and LIHHHGLC_05204 | -
2-Acyl-sn-glycero-3-phosphoethanolamine (n-C18:1) transporter via facilitated diffusion (periplasm) | 2-Acyl-sn-glycero-3-phosphoethanolamine (n-C18:1) [periplasm] → 2-Acyl-sn-glycero-3-phosphoethanolamine (n-C18:1) [cytosol] | several | - | LIHHHGLC_03788 | -
2-Acyl-sn-glycero-3-phosphatidate (n-C14:0) transporter via facilitated diffusion (periplasm) | 2-tetradecanoyl-sn-glycerol 3-phosphate [periplasm] → 2-tetradecanoyl-sn-glycerol 3-phosphate [cytosol] | several | - | LIHHHGLC_03788 | -
2-Acyl-sn-glycero-3-phosphatidate (n-C16:0) transporter via facilitated diffusion (periplasm) | 2-hexadecanoyl-sn-glycerol 3-phosphate [periplasm] → 2-hexadecanoyl-sn-glycerol 3-phosphate [cytosol] | several | - | LIHHHGLC_03788 | -
2-Acyl-sn-glycero-3-phosphatidate (n-C18:0) transporter via facilitated diffusion (periplasm) | 2-octadecanoyl-sn-glycerol 3-phosphate [periplasm] → 2-octadecanoyl-sn-glycerol 3-phosphate [cytosol] | several | - | LIHHHGLC_03788 | -
2-Acyl-sn-glycero-3-phosphatidate (n-C14:1) transporter via facilitated diffusion (periplasm) | 2-tetradec-7-enoyl-sn-glycerol 3-phosphate [periplasm] → 2-tetradec-7-enoyl-sn-glycerol 3-phosphate [cytosol] | several | - | LIHHHGLC_03788 | -
Phosphatidylethanolamine transport via ABC system (n-C18:1, periplasm) | ATP(4-) [cytosol] + H2O [cytosol] + Phosphatidylethanolamine (dioctadec-11-enoyl, n-C18:1) [cytosol] → ADP(3-) [cytosol] + hydron [cytosol] + Phosphatidylethanolamine (dioctadec-11-enoyl, n-C18:1) [periplasm] + phosphate [cytosol] | several | - | LIHHHGLC_01099 | -
Thiol:disulfide reductase (DsbG) | Fused thiol:disulfide interchange protein (reduced) [cytosol] + Periplasmic disulfide isomerase/thiol-disulphide oxidase (oxidized) [periplasm] → Fused thiol:disulfide interchange protein (oxidized) [cytosol] + Periplasmic disulfide isomerase/thiol-disulphide oxidase (reduced) [periplasm] | several | - | LIHHHGLC_00636 and LIHHHGLC_05204 | -
Arabinose modified core oligosaccharide lipid A transport via ABC system (periplasm to extracellular) | 4-Amino-4-deoxy-L-arabinose modified core oligosaccharide lipid A [periplasm] + ATP(4-) [cytosol] + H2O [cytosol] → 4-Amino-4-deoxy-L-arabinose modified core oligosaccharide lipid A [extracellular space] + ADP(3-) [cytosol] + hydron [cytosol] + phosphate [cytosol] | several | - | LIHHHGLC_05326 and LIHHHGLC_05325 and LIHHHGLC_04169 and LIHHHGLC_04171 and LIHHHGLC_04170 and LIHHHGLC_00056 and LIHHHGLC_00672 | -
Enterobacterial common antigen (x4) core oligosaccharide lipid A transport via ABC system (periplasm to extracellular) | ATP(4-) [cytosol] + (enterobacterial common antigen)x4 core oligosaccharide lipid A [periplasm] + H2O [cytosol] → ADP(3-) [cytosol] + (enterobacterial common antigen)x4 core oligosaccharide lipid A [extracellular space] + hydron [cytosol] + phosphate [cytosol] | several | - | LIHHHGLC_05326 and LIHHHGLC_05325 and LIHHHGLC_04169 and LIHHHGLC_04171 and LIHHHGLC_04170 and LIHHHGLC_00056 and LIHHHGLC_00672 | -
Core oligosaccharide lipid A diphosphate transport via ABC system (periplasm to extracellular) | ATP(4-) [cytosol] + Core oligosaccharide lipid A diphosphate [periplasm] + H2O [cytosol] → ADP(3-) [cytosol] + Core oligosaccharide lipid A diphosphate [extracellular space] + hydron [cytosol] + phosphate [cytosol] | several | - | LIHHHGLC_05326 and LIHHHGLC_05325 and LIHHHGLC_04169 and LIHHHGLC_04171 and LIHHHGLC_04170 and LIHHHGLC_00056 and LIHHHGLC_00672 | -
23dhbsz3 Fe III transport via ABC system periplasm | ATP(4-) [cytosol] + 2-3-dihydroxybenzoylserine trimer-Fe-III [periplasm] + H2O [cytosol] → ADP(3-) [cytosol] + 2-3-dihydroxybenzoylserine trimer-Fe-III [cytosol] + hydron [cytosol] + phosphate [cytosol] | several | - | LIHHHGLC_00619 and LIHHHGLC_00620 and LIHHHGLC_00621 and LIHHHGLC_00623 | -
FAD transporter, periplasm | FAD [cytosol] → FAD [periplasm] | several | - | LIHHHGLC_02867 | -
Transport of poly-?-1,6-N-acetyl-D-glucosamine (poly-?-1,6-N-acetyl-D-glucosamine synthase) | Poly-?-1,6-N-acetyl-D-glucosamine [cytosol] → Poly-?-1,6-N-acetyl-D-glucosamine [periplasm] | several | - | LIHHHGLC_01360 and LIHHHGLC_01361 | -
FAD transport, outer membrane | FAD [periplasm] ⇌ FAD [extracellular space] | several | - | LIHHHGLC_00267 or LIHHHGLC_03179 or LIHHHGLC_02119 or LIHHHGLC_01114 | -
1-O-methyl-Beta-D-glucuronate via diffusion (extracellular) | 1-O-methyl-Beta-D-glucuronate [extracellular space] ⇌ 1-O-methyl-Beta-D-glucuronate [periplasm] | several | - | LIHHHGLC_02119 or LIHHHGLC_00267 or LIHHHGLC_03179 or LIHHHGLC_01114 | -
FMN transporter, periplasm | FMN [cytosol] → FMN [periplasm] | several | - | LIHHHGLC_02867 | -
FMN transport, outer membrane | FMN [periplasm] ⇌ FMN [extracellular space] | several | - | LIHHHGLC_01114 or LIHHHGLC_00267 or LIHHHGLC_03179 or LIHHHGLC_02119 | -
manganese transport in via permease (no H+) | manganese(2+) [cytosol] → manganese(2+) [periplasm] | several | - | LIHHHGLC_02617 | -
O16 antigen (x4) core oligosaccharide lipid A transport via ABC system (periplasm to extracellular) | ATP(4-) [cytosol] + H2O [cytosol] + (O16 antigen)x4 core oligosaccharide lipid A [periplasm] → ADP(3-) [cytosol] + hydron [cytosol] + (O16 antigen)x4 core oligosaccharide lipid A [extracellular space] + phosphate [cytosol] | several | - | LIHHHGLC_05326 and LIHHHGLC_05325 and LIHHHGLC_04169 and LIHHHGLC_04171 and LIHHHGLC_04170 and LIHHHGLC_00056 and LIHHHGLC_00672 | -
Phosphoethanolamine lipid A transport via ABC system (periplasm to extracellular) | ATP(4-) [cytosol] + Phosphoethanolamine KDO(2)-lipid (A) [periplasm] + H2O [cytosol] → ADP(3-) [cytosol] + Phosphoethanolamine KDO(2)-lipid (A) [extracellular space] + hydron [cytosol] + phosphate [cytosol] | several | - | LIHHHGLC_05326 and LIHHHGLC_05325 and LIHHHGLC_04169 and LIHHHGLC_04171 and LIHHHGLC_04170 and LIHHHGLC_00056 and LIHHHGLC_00672 | -
O16 antigen (flippase, cytoplasm to periplasm) | O16 antigen undecaprenyl diphosphate [cytosol] → O16 antigen undecaprenyl diphosphate [periplasm] | several | - | GAP | -
Phosphoethanolamine lipid IVa transport via vector periplasm to extracellular | 1' Phosphoethanolamin lipidIVa [periplasm] → Periplasmic lipid A binding protein [periplasm] + 1' Phosphoethanolamin lipidIVa [extracellular space] | several | - | LIHHHGLC_02101 | -

Genes: LIHHHGLC_00267, LIHHHGLC_01114, LIHHHGLC_02119, LIHHHGLC_03179, LIHHHGLC_03375, LIHHHGLC_03374, LIHHHGLC_03376, LIHHHGLC_04964, LIHHHGLC_03377, LIHHHGLC_03168, LIHHHGLC_03165, LIHHHGLC_03167, LIHHHGLC_03169, LIHHHGLC_03166, LIHHHGLC_02038, LIHHHGLC_02037, LIHHHGLC_02039, LIHHHGLC_02040, LIHHHGLC_01802, LIHHHGLC_01805, LIHHHGLC_01804, LIHHHGLC_01803, LIHHHGLC_00150, LIHHHGLC_00151, LIHHHGLC_00149, LIHHHGLC_00620, LIHHHGLC_00623, LIHHHGLC_00621, LIHHHGLC_00619, LIHHHGLC_05263, LIHHHGLC_05261, LIHHHGLC_03368, LIHHHGLC_03369, LIHHHGLC_05262, LIHHHGLC_01557, LIHHHGLC_01827, LIHHHGLC_03977, LIHHHGLC_03978, LIHHHGLC_00614, LIHHHGLC_05100, LIHHHGLC_01099, LIHHHGLC_05134, LIHHHGLC_05135, LIHHHGLC_05136, LIHHHGLC_05137, LIHHHGLC_01820, LIHHHGLC_01822, LIHHHGLC_01819, LIHHHGLC_02207, LIHHHGLC_01821, LIHHHGLC_03142, LIHHHGLC_03145, LIHHHGLC_03143, LIHHHGLC_03144, LIHHHGLC_01818, LIHHHGLC_00478, LIHHHGLC_05098, LIHHHGLC_05096, LIHHHGLC_05097, LIHHHGLC_05099, LIHHHGLC_00196, LIHHHGLC_00197, LIHHHGLC_00195, LIHHHGLC_00148, LIHHHGLC_03370, LIHHHGLC_03381, LIHHHGLC_03220, LIHHHGLC_03219, LIHHHGLC_03788, LIHHHGLC_00886, LIHHHGLC_03119, LIHHHGLC_01525, LIHHHGLC_00089, LIHHHGLC_04178, LIHHHGLC_04339, LIHHHGLC_03469, LIHHHGLC_00147, LIHHHGLC_01752, LIHHHGLC_04899, LIHHHGLC_03865, LIHHHGLC_05204, LIHHHGLC_00636, LIHHHGLC_05326, LIHHHGLC_05325, LIHHHGLC_04169, LIHHHGLC_04171, LIHHHGLC_04170, LIHHHGLC_00056, LIHHHGLC_00672, LIHHHGLC_00507, LIHHHGLC_04009, LIHHHGLC_00506, LIHHHGLC_03413, LIHHHGLC_02867, LIHHHGLC_01360, LIHHHGLC_01361, LIHHHGLC_04131, LIHHHGLC_02404, LIHHHGLC_02617, GAP, LIHHHGLC_02101

Subsystem: Transport